pyridoxal 5'-phosphate salvage II (plants) in an organism or community that the file does not name
Subsystem of output_orthofinder_from_sf301 (PaulineGHG/aucomana), a genome-scale metabolic model of an organism or community that the file does not name. It holds 4 reactions and 3 genes.

- ATP + pyridoxine → H+ + ADP + pyridoxine 5'-phosphate in the cytosol. pyridoxal/pyridoxine/pyridoxamine kinase, encoded by (EcHS_A1712) or (EcHS_A2553).
- dioxygen + pyridoxine 5'-phosphate → hydrogen peroxide + pyridoxal 5'-phosphate in the cytosol. pyridoxinephosphate oxidase, encoded by EcHS_A1714.
- ATP + pyridoxamine → H+ + ADP + pyridoxamine 5'-phosphate in the cytosol. pyridoxal/pyridoxine/pyridoxamine kinase, encoded by (EcHS_A1712) or (EcHS_A2553).
- pyridoxal + ATP → pyridoxal 5'-phosphate + H+ + ADP in the cytosol. pyridoxal/pyridoxine/pyridoxamine kinase, encoded by (EcHS_A1712) or (EcHS_A2553).

Genes: EcHS_A1712, EcHS_A2553, EcHS_A1714